Transport in Firmicutes bacterium CAG:102 (metagenomic species pangenome msp_0258)
Subsystem of Gut microbiome atlas model msp_0258, a genome-scale metabolic model of Firmicutes bacterium CAG:102 (metagenomic species pangenome msp_0258). It holds 156 reactions.
The model file names no subsystems; reactions are grouped by the subsystem or pathway that their identifiers have in BiGG, VMH, KEGG or MetaCyc, so a group may be only a fragment of its pathway.

1. t_Cl
   Cl- [boundary] <-> Cl- [cytosol]

2. t_Sulfate
   Sulfate [boundary] <-> Sulfate [cytosol]

3. t_Cu2+
   Cu2+ [boundary] <-> Cu2+ [cytosol]

4. t_Mg
   Mg [boundary] <-> Mg [cytosol]

5. t_Ca2+
   Ca2+ [boundary] <-> Ca2+ [cytosol]

6. t_NH3
   NH3 [boundary] <-> NH3 [cytosol]

7. t_H2O
   H2O [boundary] <-> H2O [cytosol]

8. t_Biomass
   Biomass [boundary] <-> Biomass [cytosol]

9. t_Butyrate
   Butyrate [boundary] <-> Butyrate [cytosol]

10. t_D-Lactate
   D-Lactate [boundary] <-> D-Lactate [cytosol]

11. t_Ethanol
   Ethanol [boundary] <-> Ethanol [cytosol]

12. t_Formate
   Formate [boundary] <-> Formate [cytosol]

13. t_H2
   H2 [boundary] <-> H2 [cytosol]

14. t_L-Lactate
   L-Lactate [boundary] <-> L-Lactate [cytosol]

15. t_Nitrite
   Nitrite [boundary] <-> Nitrite [cytosol]

16. t_Phosphate
   Phosphate [boundary] <-> Phosphate [cytosol]

17. t_Propionate
   Propionate [boundary] <-> Propionate [cytosol]

18. t_O2
   O2 [boundary] <-> O2 [cytosol]

19. t_D-Glucose
   D-Glucose [boundary] <-> D-Glucose [cytosol]

20. t_CO2
   CO2 [boundary] <-> CO2 [cytosol]

21. t_Acetate
   Acetate [boundary] <-> Acetate [cytosol]

22. t_Succinate
   Succinate [boundary] <-> Succinate [cytosol]

23. t_(S,S)-2,3-Butanediol
   (S,S)-2,3-Butanediol [boundary] <-> (S,S)-2,3-Butanediol [cytosol]

24. t_H2S
   H2S [boundary] <-> H2S [cytosol]

25. t_Fe2
   Fe2+ [boundary] <-> Fe2+ [cytosol]

26. t_fe3
   fe3 [boundary] <-> fe3 [cytosol]

27. t_Acetaldehyde
   Acetaldehyde [boundary] <-> Acetaldehyde [cytosol]

28. t_Adenosine
   Adenosine [boundary] <-> Adenosine [cytosol]

29. t_AMP
   AMP [boundary] <-> AMP [cytosol]

30. t_Amylotriose
   Amylotriose [boundary] <-> Amylotriose [cytosol]

31. t_BIOT
   BIOT [boundary] <-> BIOT [cytosol]

32. t_Choline
   Choline [boundary] <-> Choline [cytosol]

33. t_Cytidine
   Cytidine [boundary] <-> Cytidine [cytosol]

34. t_Cytosine
   Cytosine [boundary] <-> Cytosine [cytosol]

35. t_DAlanine
   D-Alanine [boundary] <-> D-Alanine [cytosol]

36. t_Deoxyadenosine
   Deoxyadenosine [boundary] <-> Deoxyadenosine [cytosol]

37. t_Deoxycytidine
   Deoxycytidine [boundary] <-> Deoxycytidine [cytosol]

38. t_Deoxyguanosine
   Deoxyguanosine [boundary] <-> Deoxyguanosine [cytosol]

39. t_Deoxyinosine
   Deoxyinosine [boundary] <-> Deoxyinosine [cytosol]

40. t_Deoxyuridine
   Deoxyuridine [boundary] <-> Deoxyuridine [cytosol]

41. t_DRibose
   D-Ribose [boundary] <-> D-Ribose [cytosol]

42. t_DSerine
   D-Serine [boundary] <-> D-Serine [cytosol]

43. t_Glycerol
   Glycerol [boundary] <-> Glycerol [cytosol]

44. t_GSH
   GSH [boundary] <-> GSH [cytosol]

45. t_Guanine
   Guanine [boundary] <-> Guanine [cytosol]

46. t_H2S2O3
   H2S2O3 [boundary] <-> H2S2O3 [cytosol]

47. t_Heme
   Heme [boundary] <-> Heme [cytosol]

48. t_Homocysteine
   Homocysteine [boundary] <-> Homocysteine [cytosol]

49. t_HYXN
   HYXN [boundary] <-> HYXN [cytosol]

50. t_Inosine
   Inosine [boundary] <-> Inosine [cytosol]

51. t_LACT
   LACT [boundary] <-> LACT [cytosol]

52. t_LAlanine
   L-Alanine [boundary] <-> L-Alanine [cytosol]

53. t_LArabinose
   L-Arabinose [boundary] <-> L-Arabinose [cytosol]

54. t_LArginine
   L-Arginine [boundary] <-> L-Arginine [cytosol]

55. t_LAsparagine
   L-Asparagine [boundary] <-> L-Asparagine [cytosol]

56. t_LAspartate
   L-Aspartate [boundary] <-> L-Aspartate [cytosol]

57. t_LCysteine
   L-Cysteine [boundary] <-> L-Cysteine [cytosol]

58. t_LGlutamate
   L-Glutamate [boundary] <-> L-Glutamate [cytosol]

59. t_LGlutamine
   L-Glutamine [boundary] <-> L-Glutamine [cytosol]

60. t_LHistidine
   L-Histidine [boundary] <-> L-Histidine [cytosol]

61. t_LInositol
   L-Inositol [boundary] <-> L-Inositol [cytosol]

62. t_LIsoleucine
   L-Isoleucine [boundary] <-> L-Isoleucine [cytosol]

63. t_LLeucine
   L-Leucine [boundary] <-> L-Leucine [cytosol]

64. t_LLysine
   L-Lysine [boundary] <-> L-Lysine [cytosol]

65. t_LMethionine
   L-Methionine [boundary] <-> L-Methionine [cytosol]

66. t_LPhenylalanine
   L-Phenylalanine [boundary] <-> L-Phenylalanine [cytosol]

67. t_LThreonine
   L-Threonine [boundary] <-> L-Threonine [cytosol]

68. t_LTryptophan
   L-Tryptophan [boundary] <-> L-Tryptophan [cytosol]

69. t_LTyrosine
   L-Tyrosine [boundary] <-> L-Tyrosine [cytosol]

70. t_LValine
   L-Valine [boundary] <-> L-Valine [cytosol]

71. t_Maltose
   Maltose [boundary] <-> Maltose [cytosol]

72. t_Niacin
   Niacin [boundary] <-> Niacin [cytosol]

73. t_Ornithine
   Ornithine [boundary] <-> Ornithine [cytosol]

74. t_PPi
   PPi [boundary] <-> PPi [cytosol]

75. t_Pyridoxol
   Pyridoxol [boundary] <-> Pyridoxol [cytosol]

76. t_XAN
   XAN [boundary] <-> XAN [cytosol]

77. t_(R)3Hydroxybutanoate
   (R)-3-Hydroxybutanoate [boundary] <-> (R)-3-Hydroxybutanoate [cytosol]

78. t_1,3Propanediol
   1,3-Propanediol [boundary] <-> 1,3-Propanediol [cytosol]

79. t_5Deoxyadenosine
   5'-Deoxyadenosine [boundary] <-> 5'-Deoxyadenosine [cytosol]

80. t_Acetoacetate
   Acetoacetate [boundary] <-> Acetoacetate [cytosol]

81. t_Calomide
   Calomide [boundary] <-> Calomide [cytosol]

82. t_Cbl
   Cbl [boundary] <-> Cbl [cytosol]

83. t_Citrate
   Citrate [boundary] <-> Citrate [cytosol]

84. t_CysGly
   Cys-Gly [boundary] <-> Cys-Gly [cytosol]

85. t_Glycine
   Glycine [boundary] <-> Glycine [cytosol]

86. t_Glycolaldehyde
   Glycolaldehyde [boundary] <-> Glycolaldehyde [cytosol]

87. t_LProline
   L-Proline [boundary] <-> L-Proline [cytosol]

88. t_Maltohexaose
   Maltohexaose [boundary] <-> Maltohexaose [cytosol]

89. t_Methanol
   Methanol [boundary] <-> Methanol [cytosol]

90. t_NAcetylDglucosamine
   N-Acetyl-D-glucosamine [boundary] <-> N-Acetyl-D-glucosamine [cytosol]

91. t_PM
   PM [boundary] <-> PM [cytosol]

92. t_Putrescine
   Putrescine [boundary] <-> Putrescine [cytosol]

93. t_Pyridoxal
   Pyridoxal [boundary] <-> Pyridoxal [cytosol]

94. t_Riboflavin
   Riboflavin [boundary] <-> Riboflavin [cytosol]

95. t_Sorbitol
   Sorbitol [boundary] <-> Sorbitol [cytosol]

96. t_Spermidine
   Spermidine [boundary] <-> Spermidine [cytosol]

97. t_Sucrose
   Sucrose [boundary] <-> Sucrose [cytosol]

98. t_Taurine
   Taurine [boundary] <-> Taurine [cytosol]

99. t_Thiamin
   Thiamin [boundary] <-> Thiamin [cytosol]

100. t_Thymidine
   Thymidine [boundary] <-> Thymidine [cytosol]

101. t_Thyminose
   Thyminose [boundary] <-> Thyminose [cytosol]

102. t_Uracil
   Uracil [boundary] <-> Uracil [cytosol]

103. t_Uridine
   Uridine [boundary] <-> Uridine [cytosol]

104. t_Mn2+
   Mn2+ [boundary] <-> Mn2+ [cytosol]

105. t_Fumarate
   Fumarate [boundary] <-> Fumarate [cytosol]

106. t_Oxidized glutathione
   Oxidized glutathione [boundary] <-> Oxidized glutathione [cytosol]

107. t_Adenine
   Adenine [boundary] <-> Adenine [cytosol]

108. t_Nicotinamide
   Nicotinamide [boundary] <-> Nicotinamide [cytosol]

109. t_4-Hydroxybenzoate
   4-Hydroxybenzoate [boundary] <-> 4-Hydroxybenzoate [cytosol]

110. t_Co2+
   Co2+ [boundary] <-> Co2+ [cytosol]

111. t_D-Glutamate
   D-Glutamate [boundary] <-> D-Glutamate [cytosol]

112. t_Chorismate
   Chorismate [boundary] <-> Chorismate [cytosol]

113. t_Folate
   Folate [boundary] <-> Folate [cytosol]

114. t_N-Acetyl-D-mannosamine
   N-Acetyl-D-mannosamine [boundary] <-> N-Acetyl-D-mannosamine [cytosol]

115. t_Siroheme
   Siroheme [boundary] <-> Siroheme [cytosol]

116. t_Menaquinone 7
   Menaquinone 7 [boundary] <-> Menaquinone 7 [cytosol]

117. NADH dehydrogenase (menaquinone-7 & 4 protons) (rxn13727), EC 1.6.5.3
   NADH [cytosol] + 5 H+ [cytosol] + Menaquinone 7 [cytosol] -> NAD [cytosol] + mql7 [cytosol] + 4 H+ [extracellularC]

118. NADH dehydrogenase (Menaquinone 7 & 2 protons) (rxn12665)
   NADH [cytosol] + 3 H+ [cytosol] + Menaquinone 7 [cytosol] -> NAD [cytosol] + mql7 [cytosol] + 2 H+ [extracellularC]

119. t_2-Demethylmenaquinone 8
   2-Demethylmenaquinone 8 [boundary] <-> 2-Demethylmenaquinone 8 [cytosol]

120. NADH dehydrogenase (demethylmenaquinone-8 & 3 protons) (periplasm) (rxn08974), EC 1.6.5.3
   NADH [cytosol] + 2-Demethylmenaquinone 8 [cytosol] + H+ [extracellularC] -> NAD [cytosol] + 2-Demethylmenaquinol 8 [cytosol]

121. NADH dehydrogenase (demethylmenaquinone-8 & 2.8 protons) (rxn10124), EC 1.6.5.3
   NADH [cytosol] + 3.8 H+ [cytosol] + 2-Demethylmenaquinone 8 [cytosol] -> NAD [cytosol] + 2-Demethylmenaquinol 8 [cytosol] + 2.8 H+ [extracellularC]

122. t_Menaquinone 8
   Menaquinone 8 [boundary] <-> Menaquinone 8 [cytosol]

123. NADH dehydrogenase (menaquinone-8 & 3 protons) (periplasm) (rxn08973), EC 1.6.5.3
   NADH [cytosol] + 4 H+ [cytosol] + Menaquinone 8 [cytosol] -> NAD [cytosol] + Menaquinol 8 [cytosol] + 3 H+ [extracellularC]

124. NADH dehydrogenase (menaquinone-8 & 2 protons) (rxn10123), EC 1.6.5.3
   NADH [cytosol] + 3 H+ [cytosol] + Menaquinone 8 [cytosol] -> NAD [cytosol] + Menaquinol 8 [cytosol] + 2 H+ [extracellularC]

125. t_Ubiquinone-8
   Ubiquinone-8 [boundary] <-> Ubiquinone-8 [cytosol]

126. t_2-Oxobutyrate
   2-Oxobutyrate [boundary] <-> 2-Oxobutyrate [cytosol]

127. t_3MOP
   3MOP [boundary] <-> 3MOP [cytosol]

128. t_Neu5Ac
   Neu5Ac [boundary] <-> Neu5Ac [cytosol]

129. t_Glycerol-3-phosphate
   Glycerol-3-phosphate [boundary] <-> Glycerol-3-phosphate [cytosol]

130. t_H+
   H+ [boundary] <-> H+ [cytosol]

131. t_indol
   indol [boundary] <-> indol [cytosol]

132. t_Nicotinamide ribonucleotide
   Nicotinamide ribonucleotide [boundary] <-> Nicotinamide ribonucleotide [cytosol]

133. t_PAN
   PAN [boundary] <-> PAN [cytosol]

134. t_Pyridoxal phosphate
   Pyridoxal phosphate [boundary] <-> Pyridoxal phosphate [cytosol]

135. t_Zn2+
   Zn2+ [boundary] <-> Zn2+ [cytosol]

136. t_1,2-Diacyl-sn-glycerol dioctadecanoyl
   1,2-Diacyl-sn-glycerol dioctadecanoyl [boundary] <-> 1,2-Diacyl-sn-glycerol dioctadecanoyl [cytosol]

137. t_meso-2,6-Diaminopimelate
   meso-2,6-Diaminopimelate [boundary] <-> meso-2,6-Diaminopimelate [cytosol]

138. t_L-Serine
   L-Serine [boundary] <-> L-Serine [cytosol]

139. t_D-Fructose
   D-Fructose [boundary] <-> D-Fructose [cytosol]

140. t_Oxalate
   Oxalate [boundary] <-> Oxalate [cytosol]

141. t_L-Rhamnose
   L-Rhamnose [boundary] <-> L-Rhamnose [cytosol]

142. t_beta D-Galactose
   beta D-Galactose [boundary] <-> beta D-Galactose [cytosol]

143. t_L-Fucose
   L-Fucose [boundary] <-> L-Fucose [cytosol]

144. t_Arabinan
   Arabinan [boundary] <-> Arabinan [cytosol]

145. t_Starch
   Starch [boundary] <-> Starch [cytosol]

146. t_octanoate
   octanoate [boundary] <-> octanoate [cytosol]

147. t_Amylose
   Amylose [boundary] <-> Amylose [cytosol]

148. t_Isovaleric_acid
   Isovaleric acid [boundary] <-> Isovaleric acid [cytosol]

149. t_H2O2
   H2O2 [boundary] <-> H2O2 [cytosol]

150. t_Nitric_oxide
   NO [boundary] <-> NO [cytosol]

151. NADH dehydrogenase (ubiquinone-8 & 3 protons) (periplasm) (rxn08972), EC 1.6.5.3
   NADH [cytosol] + 4 H+ [cytosol] + Ubiquinone-8 [cytosol] -> NAD [cytosol] + Ubiquinol-8 [cytosol] + 3 H+ [extracellularC]

152. NADH:ubiquinone oxidoreductase (rxn06111), EC 1.6.5.3, 1.6.99.3
   QH2 [cytosol] -> Q [cytosol] + 2 H+ [extracellularC]

153. NADH dehydrogenase (ubiquinone-8 & 4 protons) (rxn13726), EC 1.6.5.3
   NADH [cytosol] + 5 H+ [cytosol] + Ubiquinone-8 [cytosol] -> NAD [cytosol] + Ubiquinol-8 [cytosol] + 4 H+ [extracellularC]

154. NADH dehydrogenase (methylmenaquinone-7 & 4 protons) (rxn13729), EC 1.6.5.3
   NADH [cytosol] + 5 H+ [cytosol] + methylmenaquinone 7 [cytosol] -> NAD [cytosol] + methymenaquinol 7 [cytosol] + 4 H+ [extracellularC]

155. NADH dehydrogenase (ubiquinone-8 & 3.5 protons) (rxn10122), EC 1.6.5.3
   NADH [cytosol] + 4.5 H+ [cytosol] + Ubiquinone-8 [cytosol] -> NAD [cytosol] + Ubiquinol-8 [cytosol] + 3.5 H+ [extracellularC]

156. t_Sulfite
   Sulfite [boundary] <-> Sulfite [cytosol]